One subsystem of 1406431.0 (lanl/friendlyNets), a genome-scale metabolic model of Massilia sp. WF1: 11 reactions and 10 genes.
The model file names no subsystems; reactions are grouped by the subsystem or pathway that their identifiers have in BiGG, VMH, KEGG or MetaCyc, so a group may be only a fragment of its pathway.

1. D-mannose aldose-ketose-isomerase, EC 5.3.1.7
   D-Mannose <=> D-Fructose  (cytosol)
   Genes: WP_047826562.1

2. D-Fructose 1-phosphate D-glyceraldehyde-3-phosphate-lyase, EC 4.1.2.13
   D-fructose-1-phosphate <=> D-Glyceraldehyde + Glycerone-phosphate  (cytosol)
   Genes: WP_052234056.1

3. L-Rhamnulose-1-phosphate lactaldehyde-lyase, EC 4.1.2.19
   L-Rhamnulose 1-phosphate <=> Glycerone-phosphate + L-Lactaldehyde  (cytosol)
   Genes: WP_047826965.1 and WP_047826965.1

4. GDP-L-fucose:NADP+ 4-oxidoreductase (3,5-epimerizing), EC 1.1.1.271
   GDP-L-fucose + NADP <=> NADPH + H+ + GDP-4-dehydro-D-rhamnose  (cytosol)
   Genes: WP_047823278.1

5. L-Rhamnose ketol-isomerase, EC 5.3.1.14
   L-Rhamnose <=> L-Rhamnulose  (cytosol)
   Genes: WP_047826964.1

6. L-Rhamnose ketol-isomerase, EC 5.3.1.14
   beta-L-Rhamnose <=> L-Rhamnulose  (cytosol)
   Genes: WP_047826964.1

7. L-Rhamnose ketol-isomerase, EC 5.3.1.14
   alpha-L-Rhamnose <=> L-Rhamnulose  (cytosol)
   Genes: WP_047826964.1

8. D-Mannose 6-phosphate 1,6-phosphomutase, EC 5.4.2.8
   D-mannose-6-phosphate <=> D-Mannose1-phosphate  (cytosol)
   Genes: WP_047821719.1

9. GTP:alpha-D-mannose-1-phosphate guanylyltransferase, EC 2.7.7.13
   D-Mannose1-phosphate + GTP => PPi + GDP-mannose  (cytosol)
   Genes: WP_047823239.1

10. GDP-mannose 4,6-hydro-lyase (GDP-4-dehydro-6-deoxy-D-mannose-forming), EC 4.2.1.47
   GDP-mannose => H2O + GDP-4-dehydro-D-rhamnose  (cytosol)
   Genes: WP_047821425.1 or WP_047823280.1 or WP_047821427.1

11. GDP:D-mannose-1-phosphate guanylyltransferase, EC 2.7.7.22
   GDP + D-Mannose1-phosphate => Phosphate + GDP-mannose  (cytosol)
   Genes: WP_047823239.1

Genes: WP_047821425.1, WP_047823280.1, WP_047821427.1, WP_047823239.1, WP_047826562.1, WP_052234056.1, WP_047823278.1, WP_047826964.1, WP_047826965.1, WP_047821719.1

Subsystem: Fructose and mannose metabolism